One subsystem of 143 (SBRG/bigg_models), a genome-scale metabolic model of an organism or community that the file does not name: 141 reactions and 77 genes.

1. 2',3'-cyclic-nucleotide phosphodiesterase (UMP) (periplasm), EC 3.1.4.16
   2',3'-Cyclic UMP + H2O → H+ + 3'-UMP  (periplasm)
   Genes: ECP_4467

2. 3'-nucleotidase (UMP) (periplasm), EC 3.1.3.6
   H2O + 3'-UMP → Uridine + Phosphate  (periplasm)
   Genes: ECP_4467

3. 2',3'-cyclic-nucleotide phosphodiesterase (CMP) (periplasm), EC 3.1.4.16
   H2O + 2',3'-Cyclic CMP → H+ + 3'-cmp  (periplasm)
   Genes: ECP_4467

4. 3'-nucleotidase (CMP) (periplasm), EC 3.1.3.6
   H2O + 3'-cmp → Phosphate + Cytidine  (periplasm)
   Genes: ECP_4467

5. 2',3'-cyclic-nucleotide phosphodiesterase (AMP) (periplasm), EC 3.1.4.16
   2',3'-Cyclic AMP + H2O → H+ + 3'-AMP  (periplasm)
   Genes: ECP_4467

6. 3'-nucleotidase (AMP) (periplasm), EC 3.1.3.6
   H2O + 3'-AMP → Phosphate + Adenosine  (periplasm)
   Genes: ECP_4467

7. 2',3'-cyclic-nucleotide phosphodiesterase (GMP) (periplasm), EC 3.1.4.16
   2',3'-Cyclic GMP + H2O → 3'-GMP + H+  (periplasm)
   Genes: ECP_4467

8. 3'-nucleotidase (GMP) (periplasm), EC 3.1.3.6
   H2O + 3'-GMP → Phosphate + Guanosine  (periplasm)
   Genes: ECP_4467

9. Adenylate kinase, EC 2.7.4.3
   ATP + AMP ⇌ 2 ADP  (cytosol)
   Genes: ECP_0535

10. Adentylate kinase (GTP), EC 2.7.4.10, 2.7.4.4
   GTP + AMP ⇌ ADP + GDP  (cytosol)
   Genes: ECP_0535

11. Adenylate cyclase, EC 4.6.1.1
   ATP → Diphosphate + cAMP  (cytosol)
   Genes: ECP_3999

12. 3',5'-cyclic-nucleotide phosphodiesterase, EC 3.1.4.17, 3.1.4.53
   H2O + cAMP → AMP + H+  (cytosol)
   Genes: ECP_1485

13. ADPribose diphosphatase, EC 3.6.1.13
   H2O + ADPribose → 2 H+ + alpha-D-Ribose 5-phosphate + AMP  (cytosol)
   Genes: ECP_3483 or ECP_3126

14. AMP nucleosidase, EC 3.2.2.4
   AMP + H2O → Adenine + alpha-D-Ribose 5-phosphate  (cytosol)
   Genes: ECP_1955

15. Adenine deaminase, EC 3.5.4.2
   H2O + Adenine + H+ → Ammonium + Hypoxanthine  (cytosol)
   Genes: ECP_3871

16. Hypoxanthine dehydrogenase, EC 1.17.1.4
   H2O + NAD+ + Hypoxanthine → Xanthine + H+ + NADH  (cytosol)
   Genes: ECP_2860 and ECP_2861 and ECP_2862

17. Purine-nucleoside phosphorylase (Xanthosine), EC 2.4.2.-, 2.4.2.1
   Phosphate + Xanthosine ⇌ Xanthine + alpha-D-Ribose 1-phosphate  (cytosol)
   Genes: ECP_2430

18. Purine-nucleoside phosphorylase (Adenosine), EC 2.4.2.1
   Adenosine + Phosphate ⇌ Adenine + alpha-D-Ribose 1-phosphate  (cytosol)
   Genes: ECP_4768

19. Adenine phosphoribosyltransferase, EC 2.4.2.7, 2.4.2.8
   Adenine + 5-Phospho-alpha-D-ribose 1-diphosphate → AMP + Diphosphate  (cytosol)
   Genes: ECP_0530

20. Purine-nucleoside phosphorylase (Deoxyadenosine), EC 2.4.2.1
   Deoxyadenosine + Phosphate ⇌ Adenine + 2-Deoxy-D-ribose 1-phosphate  (cytosol)
   Genes: ECP_4768

21. Deoxyuridine phosphorylase, EC 2.4.2.1, 2.4.2.2, 2.4.2.3
   Deoxyuridine + Phosphate ⇌ Uracil + 2-Deoxy-D-ribose 1-phosphate  (cytosol)
   Genes: ECP_4766 or ECP_4768

22. Purine-nucleoside phosphorylase (Deoxyguanosine), EC 2.4.2.1, 2.4.2.4
   Deoxyguanosine + Phosphate ⇌ 2-Deoxy-D-ribose 1-phosphate + Guanine  (cytosol)
   Genes: ECP_2430 or ECP_4768

23. Purine-nucleoside phosphorylase (Deoxyinosine), EC 2.4.2.1, 2.4.2.4
   Phosphate + Deoxyinosine ⇌ Hypoxanthine + 2-Deoxy-D-ribose 1-phosphate  (cytosol)
   Genes: ECP_2430 or ECP_4768

24. Thymidine phosphorylase, EC 2.4.2.2, 2.4.2.4
   Thymidine + Phosphate ⇌ Thymine + 2-Deoxy-D-ribose 1-phosphate  (cytosol)
   Genes: ECP_4766

25. Hypoxanthine phosphoribosyltransferase (Hypoxanthine), EC 2.4.2.8
   5-Phospho-alpha-D-ribose 1-diphosphate + Hypoxanthine → Diphosphate + IMP  (cytosol)
   Genes: ECP_0267 or ECP_0133

26. 5'-nucleotidase (IMP), EC 3.1.3.5, 3.1.3.99
   H2O + IMP → Phosphate + Inosine  (cytosol)
   Genes: ECP_2726

27. Inosine hydrolase, EC 3.2.2.1, 3.2.2.2, 3.2.2.8
   Inosine + H2O → Hypoxanthine + D-Ribose  (cytosol)
   Genes: ECP_0028

28. Purine-nucleoside phosphorylase (Inosine), EC 2.4.2.1, 2.4.2.15
   Phosphate + Inosine ⇌ Hypoxanthine + alpha-D-Ribose 1-phosphate  (cytosol)
   Genes: ECP_2430 or ECP_4768

29. Purine-nucleoside phosphorylase (Guanosine), EC 2.4.2.1, 2.4.2.15
   Phosphate + Guanosine ⇌ Guanine + alpha-D-Ribose 1-phosphate  (cytosol)
   Genes: ECP_2430 or ECP_4768

30. Guanine deaminase, EC 3.5.4.3
   H2O + Guanine + H+ → Xanthine + Ammonium  (cytosol)
   Genes: ECP_2877

31. Xanthine dehydrogenase, EC 1.17.1.4
   Xanthine + H2O + NAD+ → NADH + H+ + Urate  (cytosol)
   Genes: ECP_2860 and ECP_2861 and ECP_2862

32. Xanthine phosphoribosyltransferase, EC 2.4.2.22, 2.4.2.8
   Xanthine + 5-Phospho-alpha-D-ribose 1-diphosphate → Xanthosine 5'-phosphate + Diphosphate  (cytosol)
   Genes: ECP_0267

33. 5'-nucleotidase (XMP), EC 3.1.3.5
   Xanthosine 5'-phosphate + H2O → Phosphate + Xanthosine  (cytosol)
   Genes: ECP_2726

34. Xanthosine hydrolase, EC 3.2.2.1
   H2O + Xanthosine → Xanthine + D-Ribose  (cytosol)
   Genes: ECP_0028

35. Guanine phosphoribosyltransferase, EC 2.4.2.22, 2.4.2.7, 2.4.2.8
   5-Phospho-alpha-D-ribose 1-diphosphate + Guanine → GMP + Diphosphate  (cytosol)
   Genes: ECP_0267 or ECP_0133

36. Guanylate kinase (GMP:ATP), EC 2.7.4.8
   GMP + ATP ⇌ ADP + GDP  (cytosol)
   Genes: ECP_3746

37. 5'-nucleotidase (GMP), EC 3.1.3.5
   GMP + H2O → Guanosine + Phosphate  (cytosol)
   Genes: ECP_2726

38. Guanosine kinase, EC 2.7.1.73
   Guanosine + ATP → GMP + ADP + H+  (cytosol)
   Genes: ECP_0538

39. Pyrimidine-nucleoside phosphorylase (uracil), EC 2.4.2.2, 2.4.2.3
   Uridine + Phosphate ⇌ Uracil + alpha-D-Ribose 1-phosphate  (cytosol)
   Genes: ECP_4040

40. Dihydrouracil dehydrogenase (NAD), EC 1.3.1.1
   5,6-dihydrouracil + NAD+ ⇌ NADH + H+ + Uracil  (cytosol)
   Genes: ECP_2186 and ECP_2185

41. Pyrimidine oxygenase
   H+ + O2 + Uracil + NADH → NAD+ + Ureidoacrylate peracid  (cytosol)
   Genes: ECP_1011 and ECP_1006

42. Peroxyureidoacrylate hydrolase, EC 3.5.1.110
   H2O + Ureidoacrylate peracid → Carbamate + Peroxyaminoacrylate + H+  (cytosol)
   Genes: ECP_1010

43. Carbamate deaminase, EC 3.5.1.110, 4.2.1.104
   2 H+ + Carbamate → Ammonium + CO2  (cytosol)
   Genes: none (spontaneous)

44. Peroxyaminoacrylate reductase
   Peroxyaminoacrylate + NADH → 3-Aminoacrylate + NAD+ + H2O  (cytosol)
   Genes: ECP_1009

45. 3-aminoacrylate hydrolase, EC 3.5.1.-
   H2O + 3-Aminoacrylate + H+ → Malonate semialdehyde + Ammonium  (cytosol)
   Genes: ECP_1008

46. Malonic semialdehyde reductase, EC 1.1.1.-, 1.1.1.298
   Malonate semialdehyde + H+ + NADPH → NADP+ + 3-Hydroxypropanoate  (cytosol)
   Genes: ECP_1007 or ECP_1523

47. Uracil phosphoribosyltransferase, EC 2.4.2.9
   5-Phospho-alpha-D-ribose 1-diphosphate + Uracil → Diphosphate + UMP  (cytosol)
   Genes: ECP_2500

48. 5'-nucleotidase (UMP), EC 3.1.3.5
   H2O + UMP → Phosphate + Uridine  (cytosol)
   Genes: ECP_2726 or ECP_4757

49. Uridine kinase (GTP:Uridine), EC 2.7.1.48
   Uridine + GTP → UMP + GDP + H+  (cytosol)
   Genes: ECP_2106

50. UMP kinase, EC 2.7.4.14, 2.7.4.22, 2.7.4.4
   UMP + ATP ⇌ ADP + UDP  (cytosol)
   Genes: ECP_0921 or ECP_0179

51. Insosine kinase, EC 2.7.1.73
   Inosine + ATP → IMP + ADP + H+  (cytosol)
   Genes: ECP_0538

52. Ap4A synthetase, EC 2.7.7
   H+ + 2 ATP → Diphosphate + P1,P4-Bis(5'-adenosyl) tetraphosphate  (cytosol)
   Genes: ECP_2883

53. Ap4A hydrolase, EC 3.6.1.41
   H2O + P1,P4-Bis(5'-adenosyl) tetraphosphate → 2 H+ + 2 ADP  (cytosol)
   Genes: ECP_0051

54. Ap5A hydrolase, EC 3.6.1.61
   P1,P5-Bis(5'-adenosyl) pentaphosphate + H2O → ATP + ADP + 2 H+  (cytosol)
   Genes: ECP_0051

55. ATP amine hydrolysis (spontaneous), EC 3.5.4.17, 3.5.4.18
   H2O + ATP + H+ → Ammonium + ITP  (cytosol)
   Genes: none (spontaneous)

56. Adentylate kinase (ITP)
   ITP + AMP ⇌ ADP + IDP  (cytosol)
   Genes: ECP_0535

57. Nucleoside-triphosphatase (ITP), EC 3.6.1, 3.6.1.5
   H2O + ITP → H+ + IDP + Phosphate  (cytosol)
   Genes: ECP_4405 or ECP_4780

58. Nucleoside triphosphate pyrophosphorylase (itp), EC 3.6.1.-, 3.6.1.8, 3.6.1.9
   H2O + ITP → Diphosphate + IMP + H+  (cytosol)
   Genes: ECP_2948

59. CMP nucleosidase, EC 3.2.2.10
   CMP + H2O → alpha-D-Ribose 5-phosphate + Cytosine  (cytosol)

60. Cytosine deaminase, EC 3.5.4.1
   H2O + H+ + Cytosine → Ammonium + Uracil  (cytosol)
   Genes: ECP_0412

61. Cytidylate kinase (CMP), EC 2.7.4.14, 2.7.4.25
   ATP + CMP ⇌ ADP + CDP  (cytosol)
   Genes: ECP_0921

62. Nucleoside-diphosphate kinase (ATP:CDP), EC 2.7.4.6
   ATP + CDP ⇌ CTP + ADP  (cytosol)
   Genes: ECP_2523 or ECP_0535

63. Nucleoside-triphosphatase (CTP), EC 3.6.1.15, 3.6.1.5
   H2O + CTP → H+ + Phosphate + CDP  (cytosol)
   Genes: ECP_4405

64. Ribonucleoside-diphosphate reductase (CDP), EC 1.17.4.1
   CDP + Reduced thioredoxin → dCDP + H2O + Oxidized thioredoxin  (cytosol)
   Genes: ((ECP_2277 and ECP_2278) and ECP_3973) or ((ECP_2277 and ECP_2278) and ECP_2584)

65. Cytidylate kinase (dCMP), EC 2.7.4.13, 2.7.4.14, 2.7.4.25
   ATP + dCMP ⇌ dCDP + ADP  (cytosol)
   Genes: ECP_0921

66. Nucleoside-diphosphate kinase (ATP:dCDP), EC 2.7.4.6
   dCDP + ATP ⇌ dCTP + ADP  (cytosol)
   Genes: ECP_0535 or ECP_2523

67. DCTP deaminase, EC 3.5.4.13
   H2O + dCTP + H+ → dUTP + Ammonium  (cytosol)
   Genes: ECP_2105

68. DUTP diphosphatase, EC 3.6.1.-, 3.6.1.23, 3.6.1.9
   H2O + dUTP → Diphosphate + H+ + dUMP  (cytosol)
   Genes: ECP_3738 or ECP_2294

69. 5'-nucleotidase (dUMP), EC 3.1.3.5, 3.1.3.89
   H2O + dUMP → Phosphate + Deoxyuridine  (cytosol)
   Genes: ECP_2330 or ECP_2726 or ECP_4757

70. Deoxyuridine kinase (ATP:Deoxyuridine), EC 2.7.1.145, 2.7.1.21
   Deoxyuridine + ATP → dUMP + ADP + H+  (cytosol)
   Genes: ECP_1285

71. Thymidylate synthase, EC 2.1.1.45
   5,10-Methylenetetrahydrofolate + dUMP → dTMP + 7,8-Dihydrofolate  (cytosol)
   Genes: ECP_2840

72. DTMP kinase, EC 2.7.4.12, 2.7.4.13, 2.7.4.9
   ATP + dTMP ⇌ ADP + dTDP  (cytosol)
   Genes: ECP_1090

73. Nucleoside-diphosphate kinase (ATP:dTDP), EC 2.7.4.6
   ATP + dTDP ⇌ dTTP + ADP  (cytosol)
   Genes: ECP_0535 or ECP_2523

74. Nucleoside triphosphate pyrophosphorylase (dttp), EC 3.6.1.19, 3.6.1.9
   H2O + dTTP → Diphosphate + dTMP + H+  (cytosol)
   Genes: ECP_2762 or ECP_2294

75. 5'-nucleotidase (dTMP), EC 3.1.3.35, 3.1.3.5, 3.1.3.89
   dTMP + H2O → Thymidine + Phosphate  (cytosol)
   Genes: ECP_2330 or ECP_2726 or ECP_4757

76. Thymidine kinase (ATP:thymidine), EC 2.7.1.145, 2.7.1.21
   Thymidine + ATP → dTMP + ADP + H+  (cytosol)
   Genes: ECP_1285

77. Uridylate kinase (dUMP), EC 2.7.4.13, 2.7.4.4, 2.7.4.9
   dUMP + ATP ⇌ dUDP + ADP  (cytosol)
   Genes: ECP_0179

78. Nucleoside-diphosphate kinase (ATP:dUDP), EC 2.7.4.6
   dUDP + ATP ⇌ ADP + dUTP  (cytosol)
   Genes: ECP_2523 or ECP_0535

79. Nucleoside triphosphate pyrophosphorylase (dctp), EC 3.6.1.12, 3.6.1.65, 3.6.1.9
   H2O + dCTP → dCMP + Diphosphate + H+  (cytosol)
   Genes: ECP_2762 or ECP_2294 or ECP_1705

80. 5'-nucleotidase (dCMP), EC 3.1.3.5, 3.1.3.89
   H2O + dCMP → Deoxycytidine + Phosphate  (cytosol)
   Genes: ECP_2726 or ECP_2330

81. Deoxycytidine deaminase, EC 3.5.4.5
   Deoxycytidine + H+ + H2O → Deoxyuridine + Ammonium  (cytosol)
   Genes: ECP_2182

82. Ribonucleoside-diphosphate reductase (CDP) (glutaredoxin)
   CDP + glutaredoxin (reduced) → dCDP + H2O + glutaredoxin (oxidized)  (cytosol)
   Genes: (ECP_0863 and (ECP_2640 and ECP_2641)) or (ECP_3711 and (ECP_2640 and ECP_2641)) or (ECP_1599 and (ECP_2640 and ECP_2641)) or (ECP_1056 and (ECP_2640 and ECP_2641))

83. Nucleoside triphosphate pyrophosphorylase (ctp), EC 3.6.1.65, 3.6.1.8, 3.6.1.9
   H2O + CTP → CMP + Diphosphate + H+  (cytosol)
   Genes: ECP_1705 or ECP_2762

84. Ribonucleoside-triphosphate reductase (CTP) (flavodoxin)
   2 Flavodoxin reduced + CTP + 2 H+ → H2O + dCTP + 2 flavodoxin semi oxidized  (cytosol)
   Genes: (ECP_0705 and ECP_4133 and ECP_4487 and ECP_4486) or (ECP_2888 and ECP_4133 and ECP_4487 and ECP_4486) or (ECP_0705 and ECP_4487) or (ECP_2888 and ECP_4487)

85. Gp4G hydrolase
   H2O + P1,P4-Bis(5'-guanosyl) tetraphosphate → 2 GDP + 2 H+  (cytosol)
   Genes: ECP_0051

86. GTP amine hydrolysis (spontaneous)
   H2O + GTP + H+ → XTP + Ammonium  (cytosol)
   Genes: none (spontaneous)

87. Nucleoside-triphosphatase (XTP), EC 3.6.1
   H2O + XTP → H+ + Phosphate + XDP  (cytosol)
   Genes: ECP_4780

88. Nucleoside triphosphate pyrophosphorylase (xtp), EC 3.6.1.-, 3.6.1.66
   XTP + H2O → Xanthosine 5'-phosphate + Diphosphate + H+  (cytosol)
   Genes: ECP_2948

89. Guanylate cyclase, EC 4.6.1.1, 4.6.1.2
   GTP → Diphosphate + 3',5'-Cyclic GMP  (cytosol)

90. 3',5'-cyclic-nucleotide phosphodiesterase, EC 3.1.4.17, 3.1.4.35
   H2O + 3',5'-Cyclic GMP → GMP + H+  (cytosol)
   Genes: ECP_1485

91. Nucleoside-diphosphate kinase (ATP:GDP), EC 2.7.4.6
   GDP + ATP ⇌ ADP + GTP  (cytosol)
   Genes: ECP_0535 or ECP_2523

92. Nucleoside-diphosphate kinase (ATP:UDP), EC 2.7.4.6
   UDP + ATP ⇌ UTP + ADP  (cytosol)
   Genes: ECP_0535 or ECP_2523

93. Nucleoside triphosphate pyrophosphorylase (utp), EC 3.6.1.8, 3.6.1.9
   UTP + H2O → Diphosphate + H+ + UMP  (cytosol)
   Genes: ECP_2762

94. Ribonucleoside-triphosphate reductase (UTP) (flavodoxin)
   UTP + 2 Flavodoxin reduced + 2 H+ → H2O + 2 flavodoxin semi oxidized + dUTP  (cytosol)
   Genes: (ECP_0705 and ECP_4133 and ECP_4487 and ECP_4486) or (ECP_2888 and ECP_4133 and ECP_4487 and ECP_4486) or (ECP_0705 and ECP_4487) or (ECP_2888 and ECP_4487)

95. Nicotinate-nucleotide adenylyltransferase, EC 2.7.7.1, 2.7.7.18
   Nicotinate D-ribonucleotide + ATP + H+ ⇌ Diphosphate + Deamino-NAD+  (cytosol)
   Genes: ECP_0669

96. 5'-nucleotidase (XMP), EC 3.1.3.5
   Xanthosine 5'-phosphate + H2O → Phosphate + Xanthosine  (periplasm)
   Genes: ECP_0541 or ECP_4283

97. 5'-nucleotidase (IMP), EC 3.1.3.5, 3.1.3.99
   H2O + IMP → Phosphate + Inosine  (periplasm)
   Genes: ECP_0541 or ECP_4283

98. 5'-nucleotidase (dIMP) (periplasm)
   H2O + dIMP → Deoxyinosine + Phosphate  (periplasm)
   Genes: ECP_0541 or ECP_4283

99. 5'-nucleotidase (dUMP), EC 3.1.3.5, 3.1.3.89
   dUMP + H2O → Deoxyuridine + Phosphate  (periplasm)
   Genes: ECP_0541 or ECP_4283

100. 5'-nucleotidase (UMP), EC 3.1.3.5
   H2O + UMP → Uridine + Phosphate  (periplasm)
   Genes: ECP_0541 or ECP_4283

101. 5'-nucleotidase (dCMP), EC 3.1.3.5, 3.1.3.89
   H2O + dCMP → Phosphate + Deoxycytidine  (periplasm)
   Genes: ECP_0541 or ECP_4283

102. 5'-nucleotidase (CMP), EC 3.1.3.5, 3.1.3.91
   H2O + CMP → Phosphate + Cytidine  (cytosol)
   Genes: ECP_2726

103. Cytidine deaminase, EC 3.5.4.5
   Cytidine + H+ + H2O → Ammonium + Uridine  (cytosol)
   Genes: ECP_2182

104. Cytidine kinase (GTP), EC 2.7.1.213, 2.7.1.48
   Cytidine + GTP → CMP + GDP + H+  (cytosol)
   Genes: ECP_2106

105. 5'-nucleotidase (CMP), EC 3.1.3.5, 3.1.3.91
   H2O + CMP → Phosphate + Cytidine  (periplasm)
   Genes: ECP_0541 or ECP_4283

106. 5'-nucleotidase (dTMP), EC 3.1.3.35, 3.1.3.5, 3.1.3.89
   dTMP + H2O → Phosphate + Thymidine  (periplasm)
   Genes: ECP_0541 or ECP_4283

107. 5'-nucleotidase (dAMP), EC 3.1.3.5, 3.1.3.89
   H2O + dAMP → Phosphate + Deoxyadenosine  (periplasm)
   Genes: ECP_0541 or ECP_4283

108. 5'-nucleotidase (AMP), EC 3.1.3.5
   H2O + AMP → Adenosine + Phosphate  (cytosol)
   Genes: ECP_2726

109. Adenosine deaminase, EC 3.5.4.4
   Adenosine + H2O + H+ → Inosine + Ammonium  (cytosol)
   Genes: ECP_1567

110. Adenosine kinase, EC 2.7.1.20, 2.7.1.74
   Adenosine + ATP → AMP + ADP + H+  (cytosol)
   Genes: ECP_0535

111. 5'-nucleotidase (AMP), EC 3.1.3.5
   H2O + AMP → Adenosine + Phosphate  (periplasm)
   Genes: ECP_0541 or ECP_4283

112. 5'-nucleotidase (dGMP), EC 3.1.3.5, 3.1.3.89
   H2O + dGMP → Phosphate + Deoxyguanosine  (periplasm)
   Genes: ECP_0541 or ECP_4283

113. 5'-nucleotidase (GMP), EC 3.1.3.5
   H2O + GMP → Guanosine + Phosphate  (periplasm)
   Genes: ECP_0541 or ECP_4283

114. Nucleoside-triphosphatase (ATP), EC 3.6.1.15, 3.6.1.3, 3.6.1.5
   H2O + ATP → Phosphate + ADP + H+  (cytosol)
   Genes: ECP_4405

115. Nucleoside-triphosphatase (GTP), EC 3.6.1.15, 3.6.1.5, 3.6.5.1
   H2O + GTP → Phosphate + GDP + H+  (cytosol)
   Genes: ECP_4405

116. Nucleoside-triphosphatase (GTP) (periplasm), EC 3.6.1.15, 3.6.1.5, 3.6.5.1
   H2O + GTP → H+ + GDP + Phosphate  (periplasm)
   Genes: ECP_0985

117. Nucleoside triphosphate pyrophosphorylase (gtp), EC 3.6.1.-, 3.6.1.8, 3.6.1.9
   H2O + GTP → GMP + Diphosphate + H+  (cytosol)
   Genes: ECP_0101 or ECP_2762

118. Nucleoside triphosphate pyrophosphorylase (atp), EC 3.6.1.8, 3.6.1.9
   H2O + ATP → AMP + Diphosphate + H+  (cytosol)
   Genes: ECP_2762

119. Nucleoside triphosphate tripolyhydrolase
   H2O + GTP → Guanosine + Inorganic triphosphate  (cytosol)
   Genes: ECP_0170

120. Ribonucleoside-diphosphate reductase (ADP), EC 1.17.4.1
   Reduced thioredoxin + ADP → Oxidized thioredoxin + dADP + H2O  (cytosol)
   Genes: ((ECP_2277 and ECP_2278) and ECP_2584) or ((ECP_2277 and ECP_2278) and ECP_3973)

121. Deoxyadenylate kinase, EC 2.7.4.11, 2.7.4.13, 2.7.4.3
   dAMP + ATP ⇌ ADP + dADP  (cytosol)
   Genes: ECP_0535

122. Nucleoside-diphosphate kinase (ATP:dADP), EC 2.7.4.6
   ATP + dADP ⇌ dATP + ADP  (cytosol)
   Genes: ECP_0535 or ECP_2523

123. DATP amine hydrolysis (spontaneous)
   H2O + dATP + H+ → dITP + Ammonium  (cytosol)
   Genes: none (spontaneous)

124. Nucleoside-triphosphatase (dITP)
   H2O + dITP → dIDP + Phosphate + H+  (cytosol)
   Genes: ECP_4780

125. Nucleoside triphosphate pyrophosphorylase (ditp), EC 3.6.1.-, 3.6.1.66
   H2O + dITP → Diphosphate + dIMP + H+  (cytosol)
   Genes: ECP_2948

126. 5'-nucleotidase (dIMP)
   dIMP + H2O → Phosphate + Deoxyinosine  (cytosol)
   Genes: ECP_2330 or ECP_2726

127. Nucleoside triphosphate pyrophosphorylase (datp), EC 3.6.1.19, 3.6.1.9
   H2O + dATP → Diphosphate + dAMP + H+  (cytosol)
   Genes: ECP_2762 or ECP_1809

128. 5'-nucleotidase (dAMP), EC 3.1.3.5, 3.1.3.89
   H2O + dAMP → Deoxyadenosine + Phosphate  (cytosol)
   Genes: ECP_2330 or ECP_2726

129. Deoxyadenosine deaminase, EC 3.5.4.4
   Deoxyadenosine + H2O + H+ → Deoxyinosine + Ammonium  (cytosol)
   Genes: ECP_1567

130. Ribonucleoside-diphosphate reductase (ADP) (glutaredoxin)
   glutaredoxin (reduced) + ADP → glutaredoxin (oxidized) + dADP + H2O  (cytosol)
   Genes: (ECP_1056 and (ECP_2640 and ECP_2641)) or (ECP_3711 and (ECP_2640 and ECP_2641)) or (ECP_1599 and (ECP_2640 and ECP_2641)) or (ECP_0863 and (ECP_2640 and ECP_2641))

131. Ribonucleoside-diphosphate reductase (GDP), EC 1.17.4.1
   GDP + Reduced thioredoxin → H2O + dGDP + Oxidized thioredoxin  (cytosol)
   Genes: ((ECP_2277 and ECP_2278) and ECP_3973) or ((ECP_2277 and ECP_2278) and ECP_2584)

132. Deoxyguanylate kinase (dGMP:ATP), EC 2.7.4.12, 2.7.4.13, 2.7.4.8
   dGMP + ATP ⇌ dGDP + ADP  (cytosol)
   Genes: ECP_3746

133. Nucleoside-diphosphate kinase (ATP:dGDP), EC 2.7.4.6
   ATP + dGDP ⇌ ADP + dGTP  (cytosol)
   Genes: ECP_0535 or ECP_2523

134. Nucleoside triphosphate pyrophosphorylase (dgtp), EC 3.6.1.-, 3.6.1.19, 3.6.1.9
   H2O + dGTP → Diphosphate + H+ + dGMP  (cytosol)
   Genes: ECP_0101 or ECP_2762

135. 5'-nucleotidase (dGMP), EC 3.1.3.5, 3.1.3.89
   H2O + dGMP → Deoxyguanosine + Phosphate  (cytosol)
   Genes: ECP_2330 or ECP_2726

136. Nucleoside triphosphate tripolyhydrolase, EC 3.1.5.1
   H2O + dGTP → Deoxyguanosine + Inorganic triphosphate  (cytosol)
   Genes: ECP_0170

137. Ribonucleoside-diphosphate reductase (GDP) (glutaredoxin)
   glutaredoxin (reduced) + GDP → H2O + dGDP + glutaredoxin (oxidized)  (cytosol)
   Genes: (ECP_0863 and (ECP_2640 and ECP_2641)) or (ECP_3711 and (ECP_2640 and ECP_2641)) or (ECP_1056 and (ECP_2640 and ECP_2641)) or (ECP_1599 and (ECP_2640 and ECP_2641))

138. Ribonucleoside-diphosphate reductase (UDP), EC 1.17.4.1
   UDP + Reduced thioredoxin → Oxidized thioredoxin + dUDP + H2O  (cytosol)
   Genes: ((ECP_2277 and ECP_2278) and ECP_3973) or ((ECP_2277 and ECP_2278) and ECP_2584)

139. Ribonucleoside-diphosphate reductase (UDP) (glutaredoxin)
   glutaredoxin (reduced) + UDP → H2O + glutaredoxin (oxidized) + dUDP  (cytosol)
   Genes: (ECP_0863 and (ECP_2640 and ECP_2641)) or (ECP_1056 and (ECP_2640 and ECP_2641)) or (ECP_3711 and (ECP_2640 and ECP_2641)) or (ECP_1599 and (ECP_2640 and ECP_2641))

140. Ribonucleoside-triphosphate reductase (ATP) (flavodoxin)
   ATP + 2 H+ + 2 Flavodoxin reduced → H2O + dATP + 2 flavodoxin semi oxidized  (cytosol)
   Genes: (ECP_0705 and ECP_4133 and ECP_4487 and ECP_4486) or (ECP_2888 and ECP_4133 and ECP_4487 and ECP_4486) or (ECP_0705 and ECP_4487) or (ECP_2888 and ECP_4487)

141. Ribonucleoside-triphosphate reductase (GTP) (flavodoxin)
   GTP + 2 Flavodoxin reduced + 2 H+ → H2O + dGTP + 2 flavodoxin semi oxidized  (cytosol)
   Genes: (ECP_0705 and ECP_4133 and ECP_4487 and ECP_4486) or (ECP_2888 and ECP_4133 and ECP_4487 and ECP_4486) or (ECP_0705 and ECP_4487) or (ECP_2888 and ECP_4487)

Subsystem: Nucleotide Salvage Pathway